blankName (saracardoso/Metabolic_Models): Vitamin B6 metabolism
Organism: Homo sapiens
11 reactions and 8 genes.

reaction | equation | compartment | EC | gene rule | PMID
MAR04064 | H2O + pyridoxal-phosphate → Pi + pyridoxal | cytosol | 3.1.3.74 | SH3BP1 or ENSG00000100101 or PHOSPHO2 or KLHL23 or PDXP | 1322411, 14522954 Closed in the default model.
MAR04065 | ATP + pyridoxal → ADP + H+ + pyridoxal-phosphate | cytosol | 2.7.1.35 | PDXK | 6088736
MAR04071 | H2O2 + pyridoxal ⇌ O2 + pyridoxine | cytosol | 1.1.3.12, 1.4.3.5 | PNPO | 6088736, 9601034
MAR04066 | ATP + pyridoxine → ADP + H+ + pyridoxine-phosphate | cytosol | 2.7.1.35 | PDXK | 6088736
MAR04067 | O2 + pyridoxine-phosphate → H2O2 + pyridoxal-phosphate | cytosol | 1.4.3.5 | PNPO | 6088736, 9601034
MAR08725 | H2O + pyridoxine-phosphate → Pi + pyridoxine | cytosol | 3.1.3.74 | PHOSPHO2 or PDXP | -
MAR08102 | H2O + O2 + pyridoxal → 4-pyridoxate + H2O2 | cytosol | 1.2.3.1 | AOX1 | -
MAR04068 | ATP + pyridoxamine → ADP + H+ + pyridoxamine-phosphate | cytosol | 2.7.1.35 | PDXK | 6088736
MAR04069 | H2O + O2 + pyridoxamine-phosphate → H+ + H2O2 + NH3 + pyridoxal-phosphate | cytosol | 1.4.3.5 | PNPO | 6088736, 9601034
MAR08724 | H2O + pyridoxamine-phosphate → Pi + pyridoxamine | cytosol | 3.1.3.74 | PHOSPHO2 or PDXP | -
MAR04070 | H2O + O2 + pyridoxamine → H+ + H2O2 + NH3 + pyridoxal | cytosol | 1.4.3.5 | PNPO | 6088736, 9601034

Genes: SH3BP1, ENSG00000100101, PHOSPHO2, KLHL23, PDXP, PDXK, PNPO, AOX1